Valine, leucine, and isoleucine metabolism in an organism or community that the file does not name
Subsystem of W291_S157.asm1 (Gibbons-Lab/2023_cdiff_venturelli), a genome-scale metabolic model of an organism or community that the file does not name. It holds 16 reactions and 16 genes.
The model file names no subsystems; reactions are grouped by the subsystem or pathway that their identifiers have in BiGG, VMH, KEGG or MetaCyc, so a group may be only a fragment of its pathway.

reaction | equation | compartment | EC | gene rule | PMID
IBHH | 2 methylbutyraldehyde + NADH <=> H+ + Isobutanol + NAD+ | cytosol | - | W291_S157_k141_142_179 or W291_S157_k141_94_20 | -
IPMD: 3-isopropylmalate dehydrogenase | 3-Carboxy-2-hydroxy-4-methylpentanoate + NAD+ => 3-Carboxy-4-methyl-2-oxopentanoate + H+ + NADH | cytosol | 1.1.1.85 | W291_S157_k141_18_40 or W291_S157_k141_97_38 | -
OMCDC: 2-Oxo-4-methyl-3-carboxypentanoate decarboxylation | 3-Carboxy-4-methyl-2-oxopentanoate + H+ => 4-Methyl-2-oxopentanoate + CO2 | cytosol | 1.1.1.85 | W291_S157_k141_18_40 or W291_S157_k141_97_38 (can also be spontaneous) | -
LEUTA: Leucine transaminase | 2-Oxoglutarate + L-Leucine <=> 4-Methyl-2-oxopentanoate + L-Glutamate | cytosol | 2.6.1.42, 2.6.1.6, 2.6.1.67 | W291_S157_k141_126_142 | -
VALTA: Valine transaminase | 2-Oxoglutarate + L-Valine <=> 3-Methyl-2-oxobutanoate + L-Glutamate | cytosol | 2.6.1.42, 2.6.1.6 | W291_S157_k141_126_142 | -
IPPS: 2-isopropylmalate synthase | 3-Methyl-2-oxobutanoate + Acetyl-CoA + H2O => 3-Carboxy-3-hydroxy-4-methylpentanoate + CoA + H+ | cytosol | 2.3.3.13 | W291_S157_k141_97_35 | -
IPPMIb: 2-isopropylmalate hydratase | 2-Isopropylmaleate + H2O <=> 3-Carboxy-3-hydroxy-4-methylpentanoate | cytosol | 4.2.1.33 | W291_S157_k141_97_36 and W291_S157_k141_97_37 | -
VPAMTr: Valine-pyruvate aminotransferase | 3-Methyl-2-oxobutanoate + L-Alanine <=> Pyruvate + L-Valine | cytosol | 2.6.1.66 | W291_S157_k141_98_77 | -
ACHBS: 2-aceto-2-hydroxybutanoate synthase | 2-Oxobutanoate + H+ + Pyruvate => (S)-2-Aceto-2-hydroxybutanoate + CO2 | cytosol | 2.2.1.6 | W291_S157_k141_92_5 | -
KARA2: Ketol-acid reductoisomerase (2-Acetolactate) | (S)-2-Aceto-2-hydroxybutanoate + H+ + NADPH <=> (R)-2,3-Dihydroxy-3-methylpentanoate + NADP+ | cytosol | 1.1.1.86 | W291_S157_k141_92_6 | -
DHAD2: Dihydroxy-acid dehydratase (2,3-dihydroxy-3-methylpentanoate) | (R)-2,3-Dihydroxy-3-methylpentanoate => (S)-3-Methyl-2-oxopentanoate + H2O | cytosol | 4.2.1.9 | W291_S157_k141_71_73 | -
ACLS: Acetolactate synthase | H+ + 2 Pyruvate => (S)-2-Acetolactate + CO2 | cytosol | 2.2.1.6 | W291_S157_k141_92_5 | -
IPPMIa: 3-isopropylmalate dehydratase | 3-Carboxy-2-hydroxy-4-methylpentanoate <=> 2-Isopropylmaleate + H2O | cytosol | 4.2.1.33 | W291_S157_k141_97_36 and W291_S157_k141_97_37 | -
MB2CFO | FAD + 2-methylbutanoyl-CoA => Trans-2-Methylbut-2-enoyl-CoA + FADH2 + 4 H+ | cytosol | - | W291_S157_k141_139_179 or W291_S157_k141_94_52 | -
MMSAD1: Methylmalonate semialdehyde dehydrogenase | 2-Methyl-3-oxopropanoate + CoA + NAD+ => CO2 + NADH + Propanoyl-CoA | cytosol | 1.2.1.27 | W291_S157_k141_94_185 | -
THRD_L: L-threonine deaminase | L-Threonine => 2-Oxobutanoate + Ammonium | cytosol | 4.3.1.19 | W291_S157_k141_130_217 | -